AGORA2 Helicobacter pylori J99: Glutamate metabolism
Organism: Helicobacter pylori J99
6 reactions and 7 genes.
Reactions are grouped by the subsystem they have in other AGORA2 strains.

1. glutamate racemase (GLUR), EC 5.1.1.3
   D-Glutamate <=> L-glutamate  (cytoplasm)
   Genes: 85963.7.547.peg
   MetaNetX MNXR31606

2. ATP:L-glutamate 1-phosphotransferase (G1PT)
   ATP + L-glutamate + H+ <=> ADP + L-Glutamyl 1-phosphate  (cytoplasm)
   Genes: YH61_RS06140 or WP_000879971.1

3. Glutamine Synthetase (GLNS), EC 6.3.1.2
   ATP + L-glutamate + Ammonium => ADP + L-glutamine + H+ + phosphate  (cytoplasm)
   Genes: 85963.7.507_18.peg
   Rhea 16172; KEGG R00253; MetaNetX MNXR100024

4. Glutamate Decarboxylase (GLUDC), EC 4.1.1.15
   L-glutamate + H+ => 4-Aminobutanoate + CO2  (cytoplasm)
   Genes: WP_046656325.1 or YH61_RS07770
   Rhea 17788; KEGG R00261; MetaNetX MNXR95942

5. 1-pyrroline-5-carboxylate dehydrogenase (P5CD), EC 1.5.1.12
   1-Pyrroline-5-carboxylate + 2 H2O + NAD+ => L-glutamate + H+ + NADH  (cytoplasm)
   Genes: YH61_RS04635
   MetaNetX MNXR69619

6. 1-pyrroline-5-carboxylate dehydrogenase (PUTA3), EC 1.5.1.12
   L-Glutamate 5-semialdehyde + H2O + NAD+ => L-glutamate + 2 H+ + NADH  (cytoplasm)
   Genes: YH61_RS04635
   MetaNetX MNXR32297